Methionine and cysteine metabolism in Streptococcus pneumoniae SPAR95
Subsystem of AGORA2 Streptococcus pneumoniae SPAR95, a genome-scale metabolic model of Streptococcus pneumoniae SPAR95, version 2.01. It holds 18 reactions and 20 genes.

1. Methyltransferase (5MTHCYST), EC 2.1.1.-
   5 Methyltetrahydropteroyltri L glutamate + S-Adenosyl-L-homocysteine + H+ <=> S-Adenosyl-L-methionine + Tetrahydropteroyltri L glutamate  (cytosol)
   Genes: SPAR95_RS05955

2. S-adenosylhomocysteine nucleosidase reversible (AHCYSNS_r), EC 3.2.2.9
   S-Adenosyl-L-homocysteine + H2O <=> Adenine + S-Ribosyl-L-homocysteine  (cytosol)
   Genes: SPAR95_RS07860 and SPAR95_RS07860

3. S-ribosylhomocysteine cleavage enzyme (RHCCE), EC 4.4.1.21
   S-Ribosyl-L-homocysteine => 4,5-dihydroxy-2,3-pentanedione + L-homocysteine  (cytosol)
   Genes: SPAR95_RS04835

4. Cystathionine Beta-Synthase (CYSTS), EC 4.2.1.22
   L-homocysteine + L-serine => L-cystathionine + H2O  (cytosol)
   Genes: 1159212.3.2157_5.peg

5. cystathionine b-lyase (CYSTL), EC 4.4.1.8
   L-cystathionine + H2O => L-homocysteine + Ammonium + Pyruvate  (cytosol)
   Genes: 1159212.3.648_18.peg

6. 5 methyltetrahydropteroyltriglutamate homocysteine S methyltransferase (MTHPTGHM), EC 2.1.1.14
   5 Methyltetrahydropteroyltri L glutamate + L-homocysteine => L-methionine + Tetrahydropteroyltri L glutamate  (cytosol)
   Genes: 1159212.3.565_18.peg

7. Methionine Adenosyltransferase (METAT), EC 2.5.1.6
   ATP + H2O + L-methionine => S-Adenosyl-L-methionine + phosphate + Diphosphate  (cytosol)
   Genes: SPAR95_RS06745

8. L-methionine-S-oxide reductase, reversible (METSOXR1r), EC 1.8.4.13, 1.8.4.14
   L-Methionine Sulfoxide + Reduced thioredoxin <=> H2O + L-methionine + Oxidized thioredoxin  (cytosol)
   Genes: SPAR95_RS08360 or SPAR95_RS06295

9. cysteine synthase (Thiosulfate) (CYSS3r), EC 2.5.1.47
   O-Acetyl-L-serine + Reduced thioredoxin + thiosulfate(2-) <=> Acetate + L-cysteine + H+ + Sulfite + Oxidized thioredoxin  (cytosol)
   Genes: SPAR95_RS13775

10. Cysteine Desulfhydrase (CYSDS), EC 4.4.1.1
   L-cysteine + H2O => Hydrogen sulfide + Ammonium + Pyruvate  (cytosol)
   Genes: SPAR95_RS06360

11. O-acetylhomoserine (thiol)-lyase (AHSERL2), EC 2.5.1.49
   O-Acetyl-L-homoserine + Hydrogen sulfide => Acetate + H+ + L-homocysteine  (cytosol)
   Genes: 1159212.3.1266.peg or 1159212.3.1267.peg

12. cysteine synthase (CYSS), EC 2.5.1.47
   O-Acetyl-L-serine + Hydrogen sulfide => Acetate + L-cysteine + H+  (cytosol)
   Genes: 1159212.3.2157_5.peg

13. O-Acetyl-L-homoserine succinate-lyase (adding cysteine) (METB1), EC 2.5.1.48
   O-Acetyl-L-homoserine + L-cysteine => Acetate + L-cystathionine + H+  (cytosol)
   Genes: 1159212.3.1452.peg

14. O-succinylhomoserine lyase reversible (SHSL1r), EC 4.2.99.9
   L-cysteine + O-Succinyl-L-homoserine <=> L-cystathionine + H+ + Succinate  (cytosol)
   Genes: SPAR95_RS10135

15. O-succinylhomoserine lyase (elimination), reversible (SHSL4r), EC 4.2.99.9
   H2O + O-Succinyl-L-homoserine <=> 2-Oxobutanoate + H+ + Ammonium + Succinate  (cytosol)
   Genes: SPAR95_RS10135

16. homoserine O-succinyltransferase (HSST), EC 2.3.1.46
   L-homoserine + Succinyl-CoA => CoA + O-Succinyl-L-homoserine  (cytosol)
   Genes: 1159212.3.1505.peg

17. Serine acetyltransferase (EC 2.3.1.30) (SERATi)
   Acetyl-CoA + L-serine => O-Acetyl-L-serine + CoA  (cytosol)
   Genes: 1159212.3.2031_3.peg or 1159212.3.568_1.peg

18. L-Serine Ammonia-Lyase Ec:4.3.1.17 (r0060)
   L-serine => Ammonium + Pyruvate  (cytosol)
   Genes: SPAR95_RS03820 and SPAR95_RS03815

Genes: SPAR95_RS05955, SPAR95_RS07860, 1159212.3.1266.peg, 1159212.3.1267.peg, SPAR95_RS06360, 1159212.3.2157_5.peg, SPAR95_RS13775, 1159212.3.648_18.peg, 1159212.3.1505.peg, SPAR95_RS06745, 1159212.3.1452.peg, SPAR95_RS08360, SPAR95_RS06295, 1159212.3.565_18.peg, SPAR95_RS04835, 1159212.3.2031_3.peg, 1159212.3.568_1.peg, SPAR95_RS10135, SPAR95_RS03820, SPAR95_RS03815